One subsystem of Model Exported from COBRA Toolbox (hongzhonglu/yeast_GEM_multi_omics_analysis), a genome-scale metabolic model of Saccharomyces cerevisiae S288C: 12 reactions and 55 genes.

1. ATP synthase
   ADP + 3 H+ + phosphate => ATP + 2 H+ + H2O  (cytoplasm)
   Genes: ATP8 and ATP6 and OLI1 and ATP1 and ATP3 and ATP16 and ATP5 and ATP17 and ATP2 and ATP7 and ATP14 and ATP18 and ATP4 and ATP15 and TIM11 and ATP20 and ATP19

2. inorganic diphosphatase
   diphosphate + H2O => H+ + 2 phosphate  (cytoplasm)
   Genes: IPP1

3. inorganic diphosphatase
   diphosphate + H2O => H+ + 2 phosphate  (cytoplasm)
   Genes: PPA2

4. NADH dehydrogenase, cytosolic/mitochondrial
   H+ + NADH + ubiquinone-6 => NAD + ubiquinol-6  (cytoplasm)
   Genes: NDE2 or NDE1

5. NADH:ubiquinone oxidoreductase
   H+ + NADH + ubiquinone-6 => NAD + ubiquinol-6  (cytoplasm)
   Genes: NDI1

6. polyphosphate phosphohydrolase, v
   H2O + polyphosphate <=> H+ + 2 phosphate  (cytoplasm)
   Genes: PPX1 or PPN1
   Note: Volatile esters and polyphosphate curation (PR #337)

7. polyphosphate phosphohydrolase, m
   H2O + polyphosphate <=> H+ + 2 phosphate  (cytoplasm)
   Genes: PPX1 or PPN1
   Note: Volatile esters and polyphosphate curation (PR #337)

8. polyphosphate phosphohydrolase, n
   H2O + polyphosphate <=> H+ + 2 phosphate  (cytoplasm)
   Genes: PPX1 or PPN1
   Note: Volatile esters and polyphosphate curation (PR #337)

9. ferrocytochrome-c:hydrogen-peroxide oxidoreductase
   2 ferrocytochrome c + hydrogen peroxide => 2 ferricytochrome c + 2 H2O  (cytoplasm)
   Genes: (CYC7 and CCP1) or (CYC1 and CCP1)
   Note: MetaNetX ID curated (PR #220)

10. ubiquinol:ferricytochrome c reductase
   2 ferricytochrome c + 1.266 H+ + ubiquinol-6 => 2 ferrocytochrome c + 2.532 H+ + ubiquinone-6  (cytoplasm)
   Genes: (COB and COR1 and QCR7 and RIP1 and CYC7 and QCR6 and QCR9 and QCR10 and QCR8 and CYT1 and QCR2) or (COB and COR1 and QCR7 and RIP1 and QCR6 and QCR9 and QCR10 and QCR8 and CYC1 and CYT1 and QCR2)

11. ferrocytochrome-c:oxygen oxidoreductase
   ferrocytochrome c + 1.266 H+ + 0.25 oxygen => ferricytochrome c + 0.633 H+ + 0.5 H2O  (cytoplasm)
   Genes: (COX1 and COX2 and COX3 and COX9 and CYC7 and COX4 and COX13 and COX6 and COX5B and COX12 and COX8 and COX7) or (COX1 and COX2 and COX3 and COX9 and CYC7 and COX4 and COX13 and COX6 and COX12 and COX8 and COX7 and COX5A) or (COX1 and COX2 and COX3 and COX9 and COX4 and COX13 and COX6 and COX5B and CYC1 and COX12 and COX8 and COX7) or (COX1 and COX2 and COX3 and COX9 and COX4 and COX13 and COX6 and CYC1 and COX12 and COX8 and COX7 and COX5A) or (COX1 and COX2 and COX3 and COX9 and COX23 and COX20 and COX18 and COX16 and COX11 and COX19)
   Note: MetaNetX ID curated (PR #220)

12. thiosulfate:ferricytochrome-c oxidoreductase
   2 ferricytochrome c + 2 thiosulfate <=> 2 ferrocytochrome c + tetrathionate  (cytoplasm)
   Note: added after the Biolog update (PR #149); R00029;tetrathionate_S Source | MetaNetX ID curated (PR #220) | KEGG ID curated (PR #220) | model.S(2597,3743) curated (PR #222) | model.S(2598,3743) curated (PR #222)

Subsystem: Oxidative phosphorylation